# Cardiolipin Biosynthesis CL(14:0/16:0/19:0/i-21:0) (PW201534)

Organism: Homo sapiens
Category: Metabolic

## Description
Cardiolipin (CL) is an important component of the inner mitochondrial membrane where it constitutes about 20% of the total lipid composition. It is essential for the optimal function of numerous enzymes that are involved in mitochondrial energy metabolism (Wikipedia). Cardiolipin biosynthesis occurs mainly in the mitochondria, but there also exists an alternative synthesis route for CDP-diacylglycerol that takes place in the endoplasmic reticulum. This second route may supplement this pathway. All membrane-localized enzymes are coloured dark green in the image. First, dihydroxyacetone phosphate (or glycerone phosphate) from glycolysis is used by the cytosolic enzyme glycerol-3-phosphate dehydrogenase [NAD(+)] to synthesize sn-glycerol 3-phosphate. Second, the mitochondrial outer membrane enzyme glycerol-3-phosphate acyltransferase esterifies an acyl-group to the sn-1 position of sn-glycerol 3-phosphate to form 1-acyl-sn-glycerol 3-phosphate (lysophosphatidic acid or LPA). Third, the enzyme 1-acyl-sn-glycerol-3-phosphate acyltransferase converts LPA into phosphatidic acid (PA or 1,2-diacyl-sn-glycerol 3-phosphate) by esterifying an acyl-group to the sn-2 position of the glycerol backbone. PA is then transferred to the inner mitochondrial membrane to continue cardiolipin synthesis. Fourth, magnesium-dependent phosphatidate cytidylyltransferase catalyzes the conversion of PA into CDP-diacylglycerol. Fifth, CDP-diacylglycerol--glycerol-3-phosphate 3-phosphatidyltransferase synthesizes phosphatidylglycerophosphate (PGP). Sixth, phosphatidylglycerophosphatase and protein-tyrosine phosphatase dephosphorylates PGP to form phosphatidylglycerol (PG). Last, cardiolipin synthase catalyzes the synthesis of cardiolipin by transferring a phosphatidyl group from a second CDP-diacylglycerol to PG. It requires a divalent metal cation cofactor.

## References
PMID 16678169, PMID 21173190, PMID 22409430, PMID 16460752